# One carbon pool by folate - Bacillus sp. KICET-1
KEGG pathway baki00670
Organism: Bacillus sp. KICET-1
Genes are placed on KEGG's reference pathway by orthology. The organism may not use every step.
Only part of this genome's gene assignments is listed here.
Class: Metabolism > Metabolism of cofactors and vitamins

Reactions
* L-Methionine => S-Adenosyl-L-methionine. Orthophosphate + Diphosphate + S-Adenosyl-L-methionine <=> ATP + L-Methionine + H2O (R00177, EC 2.5.1.6). Catalysed by S-adenosylmethionine synthetase: metK (OVA33_09895).
* Tetrahydrofolate <=> 5,10-Methylenetetrahydrofolate. [Protein]-S8-aminomethyldihydrolipoyllysine + Tetrahydrofolate <=> Dihydrolipoylprotein + 5,10-Methylenetetrahydrofolate + Ammonia (R04125, EC 2.1.2.10). Catalysed by glycine cleavage system T protein (aminomethyltransferase): gcvT (OVA33_12725).
* 5,10-Methenyltetrahydrofolate => Folinic acid. Folinic acid <=> 5,10-Methenyltetrahydrofolate + H2O (R02300, EC 2.1.2.10). Catalysed by glycine cleavage system T protein (aminomethyltransferase): gcvT.
* 10-Formyltetrahydrofolate => Tetrahydrofolate. 10-Formyltetrahydrofolate + H2O <=> Formate + Tetrahydrofolate (R00944, EC 3.5.1.10). Catalysed by formyltetrahydrofolate deformylase: purU (OVA33_18190).
* L-Homocysteine => L-Methionine. S-Methyl-L-methionine + L-Homocysteine <=> 2 L-Methionine (R11063, EC 2.1.1.10). Catalysed by homocysteine S-methyltransferase: mmuM (OVA33_03105).

Other genes on the map
* lpdA (OVA33_13005): dihydrolipoyl dehydrogenase [K00382; EC 1.8.1.4]
* lpdA (OVA33_17435): dihydrolipoyl dehydrogenase [K00382; EC 1.8.1.4]
